# Fatty acid metabolism - Myotis daubentonii (Daubenton's bat) (part 1 of 2)
KEGG pathway mdt01212
Organism: Myotis daubentonii (Daubenton's bat) (Eukaryotes > Animals > Mammals > Chiroptera)
The steps and any description are KEGG's general ones. This genome's genes are matched to them by orthology.
Class: Pathway map

Fatty acid biosynthesis, elongation (module M00083, complete in this genome):
(1) Acetyl-[acyl-carrier protein] + Malonyl-[acyl-carrier protein] => Acetoacetyl-[acp]. Acetyl-[acyl-carrier protein] + Malonyl-[acyl-carrier protein] <=> Acetoacetyl-[acp] + CO2 + Acyl-carrier protein (R04355, EC 2.3.1.179, 2.3.1.85). Catalysed by fatty acid synthase, animal type: FASN (132219233); 3-oxoacyl-[acyl-carrier-protein] synthase II: OXSM (132215620).
(2) Acetoacetyl-[acp] => (3R)-3-Hydroxybutanoyl-[acyl-carrier protein]. (3R)-3-Hydroxybutanoyl-[acyl-carrier protein] + NADP+ <=> Acetoacetyl-[acp] + NADPH + H+ (R04533, EC 2.3.1.85, 1.1.1.-). Catalysed by fatty acid synthase, animal type: FASN; carbonyl reductase 4 / 3-oxoacyl-[acyl-carrier protein] reductase beta subunit: CBR4 (132235394).
(3) (3R)-3-Hydroxybutanoyl-[acyl-carrier protein] => But-2-enoyl-[acyl-carrier protein]. (3R)-3-Hydroxybutanoyl-[acyl-carrier protein] <=> But-2-enoyl-[acyl-carrier protein] + H2O (R04428, EC 2.3.1.85, 4.2.1.-). Catalysed by fatty acid synthase, animal type: FASN; 3-hydroxyacyl-thioester dehydratase, animal type: HTD2 (132215240), 132241912.
(4) But-2-enoyl-[acyl-carrier protein] => Butyryl-[acp]. Butyryl-[acp] + NADP+ <=> But-2-enoyl-[acyl-carrier protein] + NADPH + H+ (R04430, EC 2.3.1.85, 1.3.1.-). Catalysed by fatty acid synthase, animal type: FASN; mitochondrial enoyl-[acyl-carrier protein] reductase / trans-2-enoyl-CoA reductase: MECR (132231412).
(5) Butyryl-[acp] + Malonyl-[acyl-carrier protein] => 3-Oxohexanoyl-[acp]. Butyryl-[acp] + Malonyl-[acyl-carrier protein] <=> 3-Oxohexanoyl-[acp] + CO2 + Acyl-carrier protein (R04952, EC 2.3.1.179, 2.3.1.85). Catalysed by fatty acid synthase, animal type: FASN; 3-oxoacyl-[acyl-carrier-protein] synthase II: OXSM.
(6) 3-Oxohexanoyl-[acp] => (3R)-3-Hydroxyhexanoyl-[acyl-carrier protein]. (3R)-3-Hydroxyhexanoyl-[acyl-carrier protein] + NADP+ <=> 3-Oxohexanoyl-[acp] + NADPH + H+ (R04953, EC 2.3.1.85, 1.1.1.-). Catalysed by fatty acid synthase, animal type: FASN; carbonyl reductase 4 / 3-oxoacyl-[acyl-carrier protein] reductase beta subunit: CBR4.
(7) (3R)-3-Hydroxyhexanoyl-[acyl-carrier protein] => trans-Hex-2-enoyl-[acp]. (3R)-3-Hydroxyhexanoyl-[acyl-carrier protein] <=> trans-Hex-2-enoyl-[acp] + H2O (R04954, EC 2.3.1.85, 4.2.1.-). Catalysed by fatty acid synthase, animal type: FASN; 3-hydroxyacyl-thioester dehydratase, animal type: HTD2, 132241912.
(8) trans-Hex-2-enoyl-[acp] => Hexanoyl-[acp]. Hexanoyl-[acp] + NADP+ <=> trans-Hex-2-enoyl-[acp] + NADPH + H+ (R04956, EC 2.3.1.85, 1.3.1.-). Catalysed by fatty acid synthase, animal type: FASN; mitochondrial enoyl-[acyl-carrier protein] reductase / trans-2-enoyl-CoA reductase: MECR.
(9) Hexanoyl-[acp] + Malonyl-[acyl-carrier protein] => 3-Oxooctanoyl-[acp]. Hexanoyl-[acp] + Malonyl-[acyl-carrier protein] <=> 3-Oxooctanoyl-[acp] + CO2 + Acyl-carrier protein (R04957, EC 2.3.1.179, 2.3.1.85). Catalysed by fatty acid synthase, animal type: FASN; 3-oxoacyl-[acyl-carrier-protein] synthase II: OXSM.
(10) 3-Oxooctanoyl-[acp] => (3R)-3-Hydroxyoctanoyl-[acyl-carrier protein]. (3R)-3-Hydroxyoctanoyl-[acyl-carrier protein] + NADP+ <=> 3-Oxooctanoyl-[acp] + NADPH + H+ (R04536, EC 2.3.1.85, 1.1.1.-). Catalysed by fatty acid synthase, animal type: FASN; carbonyl reductase 4 / 3-oxoacyl-[acyl-carrier protein] reductase beta subunit: CBR4.
(11) (3R)-3-Hydroxyoctanoyl-[acyl-carrier protein] => trans-Oct-2-enoyl-[acp]. (3R)-3-Hydroxyoctanoyl-[acyl-carrier protein] <=> trans-Oct-2-enoyl-[acp] + H2O (R04537, EC 2.3.1.85, 4.2.1.-). Catalysed by fatty acid synthase, animal type: FASN; 3-hydroxyacyl-thioester dehydratase, animal type: HTD2, 132241912.
(12) trans-Oct-2-enoyl-[acp] => Octanoyl-[acp]. Octanoyl-[acp] + NADP+ <=> trans-Oct-2-enoyl-[acp] + NADPH + H+ (R04959, EC 2.3.1.85, 1.3.1.-). Catalysed by fatty acid synthase, animal type: FASN; mitochondrial enoyl-[acyl-carrier protein] reductase / trans-2-enoyl-CoA reductase: MECR.
(13) Octanoyl-[acp] + Malonyl-[acyl-carrier protein] => 3-Oxodecanoyl-[acp]. Octanoyl-[acp] + Malonyl-[acyl-carrier protein] <=> 3-Oxodecanoyl-[acp] + CO2 + Acyl-carrier protein (R04960, EC 2.3.1.179, 2.3.1.85). Catalysed by fatty acid synthase, animal type: FASN; 3-oxoacyl-[acyl-carrier-protein] synthase II: OXSM.
(14) 3-Oxodecanoyl-[acp] => (3R)-3-Hydroxydecanoyl-[acyl-carrier protein]. (3R)-3-Hydroxydecanoyl-[acyl-carrier protein] + NADP+ <=> 3-Oxodecanoyl-[acp] + NADPH (R04534, EC 2.3.1.85, 1.1.1.-). Catalysed by fatty acid synthase, animal type: FASN; carbonyl reductase 4 / 3-oxoacyl-[acyl-carrier protein] reductase beta subunit: CBR4.
(15) (3R)-3-Hydroxydecanoyl-[acyl-carrier protein] => trans-Dec-2-enoyl-[acp]. (3R)-3-Hydroxydecanoyl-[acyl-carrier protein] <=> trans-Dec-2-enoyl-[acp] + H2O (R04535, EC 2.3.1.85, 4.2.1.-). Catalysed by fatty acid synthase, animal type: FASN; 3-hydroxyacyl-thioester dehydratase, animal type: HTD2, 132241912.
(16) trans-Dec-2-enoyl-[acp] => Decanoyl-[acp]. Decanoyl-[acp] + NADP+ <=> trans-Dec-2-enoyl-[acp] + NADPH + H+ (R04962, EC 2.3.1.85, 1.3.1.-). Catalysed by fatty acid synthase, animal type: FASN; mitochondrial enoyl-[acyl-carrier protein] reductase / trans-2-enoyl-CoA reductase: MECR.
(17) Decanoyl-[acp] + Malonyl-[acyl-carrier protein] => 3-Oxododecanoyl-[acp]. Decanoyl-[acp] + Malonyl-[acyl-carrier protein] <=> 3-Oxododecanoyl-[acp] + CO2 + Acyl-carrier protein (R04963, EC 2.3.1.179, 2.3.1.85). Catalysed by fatty acid synthase, animal type: FASN; 3-oxoacyl-[acyl-carrier-protein] synthase II: OXSM.
(18) 3-Oxododecanoyl-[acp] => (3R)-3-Hydroxydodecanoyl-[acyl-carrier protein]. (3R)-3-Hydroxydodecanoyl-[acyl-carrier protein] + NADP+ <=> 3-Oxododecanoyl-[acp] + NADPH + H+ (R04964, EC 2.3.1.85, 1.1.1.-). Catalysed by fatty acid synthase, animal type: FASN; carbonyl reductase 4 / 3-oxoacyl-[acyl-carrier protein] reductase beta subunit: CBR4.
(19) (3R)-3-Hydroxydodecanoyl-[acyl-carrier protein] => trans-Dodec-2-enoyl-[acp]. (3R)-3-Hydroxydodecanoyl-[acyl-carrier protein] <=> trans-Dodec-2-enoyl-[acp] + H2O (R04965, EC 2.3.1.85, 4.2.1.-). Catalysed by fatty acid synthase, animal type: FASN; 3-hydroxyacyl-thioester dehydratase, animal type: HTD2, 132241912.
(20) trans-Dodec-2-enoyl-[acp] => Dodecanoyl-[acyl-carrier protein]. Dodecanoyl-[acyl-carrier protein] + NADP+ <=> trans-Dodec-2-enoyl-[acp] + NADPH + H+ (R04725, EC 2.3.1.85, 1.3.1.-). Catalysed by fatty acid synthase, animal type: FASN; mitochondrial enoyl-[acyl-carrier protein] reductase / trans-2-enoyl-CoA reductase: MECR.
(21) Dodecanoyl-[acyl-carrier protein] + Malonyl-[acyl-carrier protein] => 3-Oxotetradecanoyl-[acp]. Dodecanoyl-[acyl-carrier protein] + Malonyl-[acyl-carrier protein] <=> 3-Oxotetradecanoyl-[acp] + CO2 + Acyl-carrier protein (R04726, EC 2.3.1.179, 2.3.1.85). Catalysed by fatty acid synthase, animal type: FASN; 3-oxoacyl-[acyl-carrier-protein] synthase II: OXSM.
(22) 3-Oxotetradecanoyl-[acp] => (3R)-3-Hydroxytetradecanoyl-[acyl-carrier protein]. (3R)-3-Hydroxytetradecanoyl-[acyl-carrier protein] + NADP+ <=> 3-Oxotetradecanoyl-[acp] + NADPH + H+ (R04566, EC 2.3.1.85, 1.1.1.-). Catalysed by fatty acid synthase, animal type: FASN; carbonyl reductase 4 / 3-oxoacyl-[acyl-carrier protein] reductase beta subunit: CBR4.
(23) (3R)-3-Hydroxytetradecanoyl-[acyl-carrier protein] => trans-Tetradec-2-enoyl-[acp]. (3R)-3-Hydroxytetradecanoyl-[acyl-carrier protein] <=> trans-Tetradec-2-enoyl-[acp] + H2O (R04568, EC 2.3.1.85, 4.2.1.-). Catalysed by fatty acid synthase, animal type: FASN; 3-hydroxyacyl-thioester dehydratase, animal type: HTD2, 132241912.
(24) trans-Tetradec-2-enoyl-[acp] => Tetradecanoyl-[acp]. Tetradecanoyl-[acp] + NADP+ <=> trans-Tetradec-2-enoyl-[acp] + NADPH + H+ (R04967, EC 2.3.1.85, 1.3.1.-). Catalysed by fatty acid synthase, animal type: FASN; mitochondrial enoyl-[acyl-carrier protein] reductase / trans-2-enoyl-CoA reductase: MECR.
(25) Tetradecanoyl-[acp] + Malonyl-[acyl-carrier protein] => 3-Oxohexadecanoyl-[acp]. Tetradecanoyl-[acp] + Malonyl-[acyl-carrier protein] <=> 3-Oxohexadecanoyl-[acp] + CO2 + Acyl-carrier protein (R04968, EC 2.3.1.179, 2.3.1.85). Catalysed by fatty acid synthase, animal type: FASN; 3-oxoacyl-[acyl-carrier-protein] synthase II: OXSM.
(26) 3-Oxohexadecanoyl-[acp] => (3R)-3-Hydroxypalmitoyl-[acyl-carrier protein]. (3R)-3-Hydroxypalmitoyl-[acyl-carrier protein] + NADP+ <=> 3-Oxohexadecanoyl-[acp] + NADPH + H+ (R04543, EC 2.3.1.85, 1.1.1.-). Catalysed by fatty acid synthase, animal type: FASN; carbonyl reductase 4 / 3-oxoacyl-[acyl-carrier protein] reductase beta subunit: CBR4.
(27) (3R)-3-Hydroxypalmitoyl-[acyl-carrier protein] => trans-Hexadec-2-enoyl-[acp]. (3R)-3-Hydroxypalmitoyl-[acyl-carrier protein] <=> trans-Hexadec-2-enoyl-[acp] + H2O (R04544, EC 2.3.1.85, 4.2.1.-). Catalysed by fatty acid synthase, animal type: FASN; 3-hydroxyacyl-thioester dehydratase, animal type: HTD2, 132241912.
(28) trans-Hexadec-2-enoyl-[acp] => Hexadecanoyl-[acp]. Hexadecanoyl-[acp] + NADP+ <=> trans-Hexadec-2-enoyl-[acp] + NADPH + H+ (R04970, EC 2.3.1.85, 1.3.1.-). Catalysed by fatty acid synthase, animal type: FASN; mitochondrial enoyl-[acyl-carrier protein] reductase / trans-2-enoyl-CoA reductase: MECR.

beta-Oxidation (module M00087, complete in this genome):
(1) Palmitoyl-CoA => trans-Hexadec-2-enoyl-CoA. Palmitoyl-CoA + FAD <=> trans-Hexadec-2-enoyl-CoA + FADH2 (R01279, EC 1.3.3.6, 1.3.8.7, 1.3.8.8, 1.3.8.9). Catalysed by acyl-CoA oxidase: ACOX1 (132219117), ACOX3 (132221876); acyl-CoA dehydrogenase: ACADM (132230927); long-chain-acyl-CoA dehydrogenase: ACADL (132238188); very long chain acyl-CoA dehydrogenase: ACADVL (132218097).
(2) trans-Hexadec-2-enoyl-CoA <=> (S)-3-Hydroxyhexadecanoyl-CoA. (S)-3-Hydroxyhexadecanoyl-CoA <=> trans-Hexadec-2-enoyl-CoA + H2O (R04738, EC 4.2.1.17). Catalysed by enoyl-CoA hydratase: ECHS1 (132214415); enoyl-CoA hydratase / 3-hydroxyacyl-CoA dehydrogenase / 3,2-trans-enoyl-CoA isomerase: EHHADH (132230187); enoyl-CoA hydratase / long-chain 3-hydroxyacyl-CoA dehydrogenase: HADHA (132213575).
(3) (S)-3-Hydroxyhexadecanoyl-CoA <=> 3-Oxopalmitoyl-CoA. (S)-3-Hydroxyhexadecanoyl-CoA + NAD+ <=> 3-Oxopalmitoyl-CoA + NADH + H+ (R04737, EC 1.1.1.211, 1.1.1.35). Catalysed by 3-hydroxyacyl-CoA dehydrogenase: HADH (132214631); enoyl-CoA hydratase / 3-hydroxyacyl-CoA dehydrogenase / 3,2-trans-enoyl-CoA isomerase: EHHADH; enoyl-CoA hydratase / long-chain 3-hydroxyacyl-CoA dehydrogenase: HADHA.
(4) 3-Oxopalmitoyl-CoA <=> Tetradecanoyl-CoA + Acetyl-CoA. Tetradecanoyl-CoA + Acetyl-CoA <=> CoA + 3-Oxopalmitoyl-CoA (R03991, EC 2.3.1.16). Catalysed by acetyl-CoA acyltransferase 2: ACAA2 (132240007); acetyl-CoA acyltransferase: HADHB (132213577); acetyl-CoA acyltransferase 1: ACAA1 (132215713).
(5) Tetradecanoyl-CoA => trans-Tetradec-2-enoyl-CoA. Tetradecanoyl-CoA + FAD <=> trans-Tetradec-2-enoyl-CoA + FADH2 (R03990, EC 1.3.3.6, 1.3.8.7, 1.3.8.8, 1.3.8.9). Catalysed by acyl-CoA oxidase: ACOX1, ACOX3; acyl-CoA dehydrogenase: ACADM; long-chain-acyl-CoA dehydrogenase: ACADL; very long chain acyl-CoA dehydrogenase: ACADVL.
(6) trans-Tetradec-2-enoyl-CoA <=> (S)-3-Hydroxytetradecanoyl-CoA. (S)-3-Hydroxytetradecanoyl-CoA <=> trans-Tetradec-2-enoyl-CoA + H2O (R04740, EC 4.2.1.17). Catalysed by enoyl-CoA hydratase: ECHS1; enoyl-CoA hydratase / 3-hydroxyacyl-CoA dehydrogenase / 3,2-trans-enoyl-CoA isomerase: EHHADH; enoyl-CoA hydratase / long-chain 3-hydroxyacyl-CoA dehydrogenase: HADHA.
(7) (S)-3-Hydroxytetradecanoyl-CoA <=> 3-Oxotetradecanoyl-CoA. (S)-3-Hydroxytetradecanoyl-CoA + NAD+ <=> 3-Oxotetradecanoyl-CoA + NADH (R04739, EC 1.1.1.211, 1.1.1.35). Catalysed by 3-hydroxyacyl-CoA dehydrogenase: HADH; enoyl-CoA hydratase / 3-hydroxyacyl-CoA dehydrogenase / 3,2-trans-enoyl-CoA isomerase: EHHADH; enoyl-CoA hydratase / long-chain 3-hydroxyacyl-CoA dehydrogenase: HADHA.
(8) 3-Oxotetradecanoyl-CoA <=> Lauroyl-CoA + Acetyl-CoA. Lauroyl-CoA + Acetyl-CoA <=> CoA + 3-Oxotetradecanoyl-CoA (R03858, EC 2.3.1.16). Catalysed by acetyl-CoA acyltransferase 2: ACAA2; acetyl-CoA acyltransferase: HADHB; acetyl-CoA acyltransferase 1: ACAA1.
(9) Lauroyl-CoA => 2-trans-Dodecenoyl-CoA. Lauroyl-CoA + FAD <=> 2-trans-Dodecenoyl-CoA + FADH2 (R03857, EC 1.3.3.6, 1.3.8.7, 1.3.8.8). Catalysed by acyl-CoA oxidase: ACOX1, ACOX3; acyl-CoA dehydrogenase: ACADM; long-chain-acyl-CoA dehydrogenase: ACADL.
(10) 2-trans-Dodecenoyl-CoA <=> (S)-3-Hydroxydodecanoyl-CoA. (S)-3-Hydroxydodecanoyl-CoA <=> 2-trans-Dodecenoyl-CoA + H2O (R04170, EC 4.2.1.17). Catalysed by enoyl-CoA hydratase: ECHS1; enoyl-CoA hydratase / 3-hydroxyacyl-CoA dehydrogenase / 3,2-trans-enoyl-CoA isomerase: EHHADH; enoyl-CoA hydratase / long-chain 3-hydroxyacyl-CoA dehydrogenase: HADHA.
(11) (S)-3-Hydroxydodecanoyl-CoA <=> 3-Oxododecanoyl-CoA. (S)-3-Hydroxydodecanoyl-CoA + NAD+ <=> 3-Oxododecanoyl-CoA + NADH + H+ (R04741, EC 1.1.1.211, 1.1.1.35). Catalysed by 3-hydroxyacyl-CoA dehydrogenase: HADH; enoyl-CoA hydratase / 3-hydroxyacyl-CoA dehydrogenase / 3,2-trans-enoyl-CoA isomerase: EHHADH; enoyl-CoA hydratase / long-chain 3-hydroxyacyl-CoA dehydrogenase: HADHA.
(12) 3-Oxododecanoyl-CoA <=> Decanoyl-CoA + Acetyl-CoA. Decanoyl-CoA + Acetyl-CoA <=> CoA + 3-Oxododecanoyl-CoA (R04742, EC 2.3.1.16). Catalysed by acetyl-CoA acyltransferase 2: ACAA2; acetyl-CoA acyltransferase: HADHB; acetyl-CoA acyltransferase 1: ACAA1.
(13) Decanoyl-CoA => trans-Dec-2-enoyl-CoA. Decanoyl-CoA + FAD <=> trans-Dec-2-enoyl-CoA + FADH2 (R04754, EC 1.3.3.6, 1.3.8.7, 1.3.8.8). Catalysed by acyl-CoA oxidase: ACOX1, ACOX3; acyl-CoA dehydrogenase: ACADM; long-chain-acyl-CoA dehydrogenase: ACADL.
(14) trans-Dec-2-enoyl-CoA <=> (S)-Hydroxydecanoyl-CoA. (S)-Hydroxydecanoyl-CoA <=> trans-Dec-2-enoyl-CoA + H2O (R04744, EC 4.2.1.17). Catalysed by enoyl-CoA hydratase: ECHS1; enoyl-CoA hydratase / 3-hydroxyacyl-CoA dehydrogenase / 3,2-trans-enoyl-CoA isomerase: EHHADH; enoyl-CoA hydratase / long-chain 3-hydroxyacyl-CoA dehydrogenase: HADHA.
(15) (S)-Hydroxydecanoyl-CoA <=> 3-Oxodecanoyl-CoA. (S)-Hydroxydecanoyl-CoA + NAD+ <=> 3-Oxodecanoyl-CoA + NADH + H+ (R04743, EC 1.1.1.211, 1.1.1.35). Catalysed by 3-hydroxyacyl-CoA dehydrogenase: HADH; enoyl-CoA hydratase / 3-hydroxyacyl-CoA dehydrogenase / 3,2-trans-enoyl-CoA isomerase: EHHADH; enoyl-CoA hydratase / long-chain 3-hydroxyacyl-CoA dehydrogenase: HADHA.
(16) 3-Oxodecanoyl-CoA <=> Octanoyl-CoA + Acetyl-CoA. Octanoyl-CoA + Acetyl-CoA <=> CoA + 3-Oxodecanoyl-CoA (R03778, EC 2.3.1.16). Catalysed by acetyl-CoA acyltransferase 2: ACAA2; acetyl-CoA acyltransferase: HADHB; acetyl-CoA acyltransferase 1: ACAA1.
(17) Octanoyl-CoA => trans-Oct-2-enoyl-CoA. Octanoyl-CoA + FAD <=> trans-Oct-2-enoyl-CoA + FADH2 (R03777, EC 1.3.3.6, 1.3.8.7, 1.3.8.8). Catalysed by acyl-CoA oxidase: ACOX1, ACOX3; acyl-CoA dehydrogenase: ACADM; long-chain-acyl-CoA dehydrogenase: ACADL.
(18) trans-Oct-2-enoyl-CoA <=> (S)-3-Hydroxyoctanoyl-CoA. (S)-3-Hydroxyoctanoyl-CoA <=> trans-Oct-2-enoyl-CoA + H2O (R04746, EC 4.2.1.17). Catalysed by enoyl-CoA hydratase: ECHS1; enoyl-CoA hydratase / 3-hydroxyacyl-CoA dehydrogenase / 3,2-trans-enoyl-CoA isomerase: EHHADH; enoyl-CoA hydratase / long-chain 3-hydroxyacyl-CoA dehydrogenase: HADHA.
(19) (S)-3-Hydroxyoctanoyl-CoA <=> 3-Oxooctanoyl-CoA. (S)-3-Hydroxyoctanoyl-CoA + NAD+ <=> 3-Oxooctanoyl-CoA + NADH + H+ (R04745, EC 1.1.1.211, 1.1.1.35). Catalysed by 3-hydroxyacyl-CoA dehydrogenase: HADH; enoyl-CoA hydratase / 3-hydroxyacyl-CoA dehydrogenase / 3,2-trans-enoyl-CoA isomerase: EHHADH; enoyl-CoA hydratase / long-chain 3-hydroxyacyl-CoA dehydrogenase: HADHA.
(20) 3-Oxooctanoyl-CoA <=> Hexanoyl-CoA + Acetyl-CoA. Hexanoyl-CoA + Acetyl-CoA <=> CoA + 3-Oxooctanoyl-CoA (R04747, EC 2.3.1.16). Catalysed by acetyl-CoA acyltransferase 2: ACAA2; acetyl-CoA acyltransferase: HADHB; acetyl-CoA acyltransferase 1: ACAA1.
(21) Hexanoyl-CoA => trans-Hex-2-enoyl-CoA. Hexanoyl-CoA + FAD <=> trans-Hex-2-enoyl-CoA + FADH2 (R04751, EC 1.3.3.6, 1.3.8.1, 1.3.8.5, 1.3.8.7, 1.3.8.8). Catalysed by acyl-CoA oxidase: ACOX1, ACOX3; butyryl-CoA dehydrogenase: ACADS (132222197); acyl-CoA dehydrogenase: ACADM; long-chain-acyl-CoA dehydrogenase: ACADL; short-chain 2-methylacyl-CoA dehydrogenase: ACADSB (132214475).
(22) trans-Hex-2-enoyl-CoA <=> (S)-Hydroxyhexanoyl-CoA. (S)-Hydroxyhexanoyl-CoA <=> trans-Hex-2-enoyl-CoA + H2O (R04749, EC 4.2.1.17). Catalysed by enoyl-CoA hydratase: ECHS1; enoyl-CoA hydratase / 3-hydroxyacyl-CoA dehydrogenase / 3,2-trans-enoyl-CoA isomerase: EHHADH; enoyl-CoA hydratase / long-chain 3-hydroxyacyl-CoA dehydrogenase: HADHA.
(23) (S)-Hydroxyhexanoyl-CoA <=> 3-Oxohexanoyl-CoA. (S)-Hydroxyhexanoyl-CoA + NAD+ <=> 3-Oxohexanoyl-CoA + NADH + H+ (R04748, EC 1.1.1.211, 1.1.1.35). Catalysed by 3-hydroxyacyl-CoA dehydrogenase: HADH; enoyl-CoA hydratase / 3-hydroxyacyl-CoA dehydrogenase / 3,2-trans-enoyl-CoA isomerase: EHHADH; enoyl-CoA hydratase / long-chain 3-hydroxyacyl-CoA dehydrogenase: HADHA.
(24) 3-Oxohexanoyl-CoA <=> Butanoyl-CoA + Acetyl-CoA. Acetyl-CoA + Butanoyl-CoA <=> CoA + 3-Oxohexanoyl-CoA (R01177, EC 2.3.1.16, 2.3.1.9). Catalysed by acetyl-CoA C-acetyltransferase: ACAT2 (132236727), ACAT1 (132240591); acetyl-CoA acyltransferase 2: ACAA2; acetyl-CoA acyltransferase: HADHB; acetyl-CoA acyltransferase 1: ACAA1.
